657317.3 (emmamglass/PATHGENN): Glycerophospholipid metabolism
Organism: Agathobacter rectalis M104/1
14 reactions and 21 genes.
The model file names no subsystems; reactions are grouped by the subsystem or pathway that their identifiers have in BiGG, VMH, KEGG or MetaCyc, so a group may be only a fragment of its pathway.
The model names genes by KEGG entries, such as lbl:LBL_1850. These are probably homologs, not this organism's own genes.

reaction | equation | compartment | EC | gene rule | PMID
rxn06090_c: Phsophatidyl-L-serine carboxy-lyase | ps_BS + H+ <-> Phosphatidylethanolamine + CO2 | cytosol | 4.1.1.65 | lbl:LBL_1850 or era:ERE_08360 or lbj:LBJ_1632 or ere:EUBREC_2565 | -
rxn06043_c: CTP:phosphatidate cytidyltransferase | 1,2-diacyl-sn-glycerol 3-phosphate + CTP <-> PPi + CDP-diacylglycerol | cytosol | 2.7.7.41 | era:ERE_27700 | -
rxn06045_c: CDPdiacylglycerol:sn-glycerol-3-phosphate 3-phosphatidyltransferase | Glycerol-3-phosphate + CDP-diacylglycerol <-> Phosphatidylglycerophosphate + CMP + H+ | cytosol | 2.7.8.5 | hru:Halru_2656 or ere:EUBREC_1676 | -
rxn06080_c: Phosphatidylglycerophosphate phosphohydrolase | H2O + Phosphatidylglycerophosphate <-> Phosphate + Phosphatidylglycerol | cytosol | 3.1.3.27 | spg:SpyM3_1587 | -
rxn07267_c: cardiolipin synthase | 2 Phosphatidylglycerol <-> Glycerol + Cardiolipin | cytosol | 2.7.8.- | anr:Ana3638_18280 or ehl:EHLA_1369 or asl:Aeqsu_0779 or era:ERE_04060 or swa:A284_04025 or llu:AKJ09_06627 or era:ERE_29460 or xph:XppCFBP6546_13635 | -
rxn06081_c: Cdp-Diacylglycerol:Phosphatidylglycerol 3-Phosphatidyltransferase | CDP-diacylglycerol + Phosphatidylglycerol <-> Cardiolipin + CMP + H+ | cytosol | 2.7.8.- | era:ERE_00540 | -
rxn15545_c: Sn-Glycerol-1-Phosphate:Nad 2-Oxidoreductase | DL-Glyceryl 1-phosphate + NAD <-> NADH + H+ + Glycerone-phosphate | cytosol | 1.1.1.261 | era:ERE_07100 | -
rxn15546_c: Sn-Glycerol-1-Phosphate:Nadp 2-Oxidoreductase | NADP + DL-Glyceryl 1-phosphate <-> NADPH + H+ + Glycerone-phosphate | cytosol | 1.1.1.261 | era:ERE_07100 | -
rxn37873_c: 1.1.1.8-RXN | NAD + Glycerol-3-phosphate <-> NADH + H+ + Glycerone-phosphate | cytosol | 1.1.1.8, 1.1.1.94 | ert:EUR_18540 | -
rxn31786_c: Glycerol-3-Phosphate Dehydrogenase (Nad(P)+)-(Nadp) | NADP + Glycerol-3-phosphate <-> NADPH + H+ + Glycerone-phosphate | cytosol | 1.1.1.94 | ert:EUR_18540 | -
rxn28327_c: RXN-6841 | FAD + Glycerol-3-phosphate <-> Glycerone-phosphate + FADH2 | cytosol | 1.1.5.3, 1.1.99.5 | era:ERE_08540 | -
rxn29959_c: Glycerophosphodiester phosphodiesterase (Glycerophosphoethanolamine) | Glycerophosphoethanolamine + H2O -> Aminoethanol + H+ + Glycerol-3-phosphate | cytosol | 3.1.4.2, 3.1.4.46 | ere:EUBREC_0409 | -
rxn00621_c: CTP:sn-glycerol-3-phosphate cytidylyltransferase | CTP + Glycerol-3-phosphate -> CDPglycerol + PPi | cytosol | 2.7.7.39 | - | -
rxn33398_c: Sn-Glycero-3-Phosphocholine Glycerophosphohydrolase | Glycerophosphocholine + H2O -> Choline + H+ + Glycerol-3-phosphate | cytosol | 3.1.4.2, 3.1.4.46 | ere:EUBREC_0409 | -

Genes: anr:Ana3638_18280, ehl:EHLA_1369, asl:Aeqsu_0779, era:ERE_04060, swa:A284_04025, llu:AKJ09_06627, era:ERE_29460, xph:XppCFBP6546_13635, hru:Halru_2656, ere:EUBREC_1676, lbl:LBL_1850, era:ERE_08360, lbj:LBJ_1632, ere:EUBREC_2565, era:ERE_27700, era:ERE_00540, era:ERE_07100, ert:EUR_18540, spg:SpyM3_1587, ere:EUBREC_0409, era:ERE_08540